KBase model GCF_000661895.1: One carbon pool by folate
Organism: Rubrobacter radiotolerans
8 reactions and 8 genes.
The model file names no subsystems; reactions are grouped by the subsystem or pathway that their identifiers have in BiGG, VMH, KEGG or MetaCyc, so a group may be only a fragment of its pathway.

reaction | equation | compartment | EC | gene rule | PMID
5-methyltetrahydrofolate:NADP+ oxidoreductase | NADP + 5-Methyltetrahydrofolate <=> NADPH + H+ + 5-10-Methylenetetrahydrofolate | cytosol | 1.5.1.20 | RRADSPS_RS03620 and RRADSPS_RS03120 | -
5,10-methylenetetrahydrofolate:NADP+ oxidoreductase | NADP + 5-10-Methylenetetrahydrofolate <=> NADPH + 5-10-Methenyltetrahydrofolate | cytosol | 1.5.1.5 | RRADSPS_RS03550 | -
5,10-Methenyltetrahydrofolate 5-hydrolase(decyclizing) | H2O + 5-10-Methenyltetrahydrofolate <=> H+ + 10-Formyltetrahydrofolate | cytosol | 3.5.4.9 | RRADSPS_RS03125 or RRADSPS_RS03550 | -
Formate:tetrahydrofolate ligase (ADP-forming) | ATP + Formate + Tetrahydrofolate <=> ADP + Phosphate + 10-Formyltetrahydrofolate | cytosol | 6.3.4.3 | RRADSPS_RS03125 | -
5-methyltetrahydrofolate:NAD+ oxidoreductase | NAD + 5-Methyltetrahydrofolate <=> NADH + H+ + 5-10-Methylenetetrahydrofolate | cytosol | 1.5.1.20 | RRADSPS_RS03620 and RRADSPS_RS03120 | -
5-Formyltetrahydrofolate cyclo-ligase (ADP-forming) | ATP + 5-Formyltetrahydrofolate => ADP + Phosphate + 5-10-Methenyltetrahydrofolate | cytosol | 6.3.3.2 | RRADSPS_RS12885 | -
5,6,7,8-Tetrahydrofolate:NADP+ oxidoreductase | NADP + Tetrahydrofolate <=> NADPH + H+ + Dihydrofolate | cytosol | 1.5.1.3 | RRADSPS_RS14430 and RRADSPS_RS14420 and RRADSPS_RS14185 | -
Dihydrofolate:NADP+ oxidoreductase | NADP + Dihydrofolate <=> NADPH + H+ + Folate | cytosol | 1.5.1.3 | RRADSPS_RS14430 and RRADSPS_RS14420 and RRADSPS_RS14185 | -